Path2Models BMID000000142579: Biotin metabolism
Organism: Taylorella asinigenitalis 14/45
17 reactions and 12 genes.
The model assigns no subsystems; reactions are grouped by the KEGG pathway of their KEGG reaction, so a group may be only a fragment of its pathway. Arrows are two-way because the pipeline did not curate directions.

reaction | equation | compartment | EC | gene rule | PMID
MNXR48741_i: Biotinyl-5'-AMP:apo-[carboxylase] ligase (AMP-forming) | H(+) + AMP + Holo-[carboxylase] <=> biotinyl-5'-AMP + Apo-[carboxylase] | intracellular | 6.3.4.10, 6.3.4.11, 6.3.4.15, 6.3.4.9 | KUM_0958 | -
MNXR934_i: biotin:CoA ligase (AMP-forming) | H(+) + ATP + biotin <=> diphosphate(3-) + biotinyl-5'-AMP | intracellular | 6.2.1.11, 6.3.4.10, 6.3.4.11, 6.3.4.15, 6.3.4.9 | KUM_0958 | -
MNXR1455_i: 7,8-Diaminononanoate:carbon-dioxide cyclo-ligase | 3 H(+) + dethiobiotin(1-) + ADP + phosphate <=> 7,8-diaminononanoate cation + CO(2) + ATP | intracellular | 6.3.3.3 | KUM_1325 | -
MNXR733_i: 6-Carboxyhexanoyl-CoA:L-alanine C-carboxyhexanoyltransferase (decarboxylating) | H(+) + L-alanine zwitterion + pimeloyl-CoA(5-) <=> 8-amino-7-oxononanoic acid zwitterion + CoA + CO(2) | intracellular | 2.3.1.47 | KUM_1328 | -
MNXR700_i: S-Adenosyl-L-methionine:8-amino-7-oxononanoate aminotransferase | 8-amino-7-oxononanoic acid zwitterion + S-adenosyl-L-methionine <=> 7,8-diaminononanoate cation + S-adenosyl-4-methylthio-2-oxobutanoate | intracellular | 2.6.1.62 | KUM_1329 | -
MNXR61376_i: RXN-11484.c | 8-amino-7-oxononanoic acid zwitterion + CO(2) + holo-[acyl-carrier protein] <=> Pimelyl-[acyl-carrier protein] + L-alanine zwitterion | intracellular | 2.3.1.47 | KUM_1328 | -
MNXR9407_i: pimelyl-[acyl-carrier protein] methyl ester hydrolase | Pimelyl-[acyl-carrier protein] + methanol <=> Pimelyl-[acyl-carrier protein] methyl ester + H2O | intracellular | 3.1.1.85 | KUM_1327 | -
MNXR61374_i: pimelyl-[acyl-carrier protein]-methyl-ester:NADP+ oxidoreductase | H(+) + NADPH + Enoylpimeloyl-[acp] methyl ester <=> Pimelyl-[acyl-carrier protein] methyl ester + NADP(+) | intracellular | 1.3.1.10 | KUM_1308 | -
MNXR61368_i: 3-hydroxyglutaryl-[acp]-methyl-ester:NADP+ oxidoreductase | H(+) + NADPH + 3-Ketoglutaryl-[acp] methyl ester <=> NADP(+) + 3-Hydroxyglutaryl-[acp] methyl ester | intracellular | 1.1.1.100 | KUM_0566 | -
MNXR61369_i: 3-hydroxyglutaryl-[acp]-methyl-ester hydro-lyase | H2O + Enoylglutaryl-[acp] methyl ester <=> 3-Hydroxyglutaryl-[acp] methyl ester | intracellular | 4.2.1.59 | KUM_0093 | -
MNXR61370_i: glutaryl-[acp]-methyl-ester:NADP+ oxidoreductase | H(+) + NADPH + Enoylglutaryl-[acp] methyl ester <=> NADP(+) + Glutaryl-[acp] methyl ester | intracellular | 1.3.1.10 | KUM_1308 | -
MNXR61371_i: glutaryl-[acp]-methyl-ester:malonyl-[acyl-carrier protein] C-acyltransferase (decarboxylating) | CO(2) + holo-[acyl-carrier protein] + 3-Ketopimeloyl-[acp] methyl ester <=> carboxyacetyl-[acyl-carrier protein] + Glutaryl-[acp] methyl ester | intracellular | 2.3.1.179, 2.3.1.41 | KUM_0568 | -
MNXR61181_i: S-adenosyl-L-methionine:malonyl-CoA O-methyltransferase | H(+) + S-adenosyl-L-homocysteine + Malonyl-[acp] methyl ester <=> S-adenosyl-L-methionine + carboxyacetyl-[acyl-carrier protein] | intracellular | 2.1.1.197 | KUM_1261 or KUM_1326 | -
MNXR59220_i: dethiobiotin:sulfur sulfurtransferase | 2 H(+) + dethiobiotin(1-) + 2 S-adenosyl-L-methionine + 2 e(-) + a sulfur acceptor <=> biotin + 2 5'-deoxyadenosine + 2 L-methionine zwitterion | intracellular | 2.8.1.6 | KUM_1312 | -
MNXR61367_i: malonyl-[acyl-carrier protein]-methyl-ester:malonyl-[acyl-carrier protein] C-acyltransferase | CO(2) + holo-[acyl-carrier protein] + 3-Ketoglutaryl-[acp] methyl ester <=> carboxyacetyl-[acyl-carrier protein] + Malonyl-[acp] methyl ester | intracellular | 2.3.1.179, 2.3.1.41 | KUM_0568 | -
MNXR61372_i: 3-hydroxypimeloyl-[acp]-methyl-ester:NADP+ oxidoreductase | H(+) + NADPH + 3-Ketopimeloyl-[acp] methyl ester <=> NADP(+) + 3-Hydroxypimeloyl-[acp] methyl ester | intracellular | 1.1.1.100 | KUM_0566 | -
MNXR61373_i: 3-hydroxypimeloyl-[acp]-methyl-ester hydro-lyase | H2O + Enoylpimeloyl-[acp] methyl ester <=> 3-Hydroxypimeloyl-[acp] methyl ester | intracellular | 4.2.1.59 | KUM_0093 | -

Genes: KUM_0958, KUM_1312, KUM_1325, KUM_1329, KUM_1328, KUM_1261, KUM_1326, KUM_0566, KUM_0093, KUM_1308, KUM_0568, KUM_1327